One subsystem of AGORA2 Enterococcus faecalis UAA907, a genome-scale metabolic model of Enterococcus faecalis UAA907, version 2.01: 3 reactions and 3 genes.

- H2O + O-Phospho-4-hydroxy-L-threonine → 4-Hydroxy-L-threonine + phosphate in the cytosol. 4-Hydroxy-L-threonine synthase (EC 4.2.3.1), encoded by SCS_RS13865. MetaNetX MNXR239.
- 4-Phospho-D-erythronate + NAD+ ⇌ H+ + NADH + 2-Oxo-3-hydroxy-4-phosphobutanoate in the cytosol. Erythronate 4-phosphate (4per) dehydrogenase (EC 1.1.1.290), encoded by 1157376.3.2632_4.peg. MetaNetX MNXR4160.
- ATP + Pyridoxal → ADP + H+ + Pyridoxal 5-phosphate in the cytosol. Pyridoxal Kinase (EC 2.7.1.35), encoded by 1157376.3.214_12.peg. Rhea 10227; KEGG R00174; MetaNetX MNXR103361.

Subsystem: Vitamin B6 metabolism